1288121.0 (lanl/friendlyNets): L-methionine biosynthesis I
Organism: Alistipes senegalensis
3 reactions.
The model file names no subsystems; reactions are grouped by the subsystem or pathway that their identifiers have in BiGG, VMH, KEGG or MetaCyc, so a group may be only a fragment of its pathway.

- (2R)-2-azaniumyl-4-{[(2R)-2-azaniumyl-2-carboxylatoethyl]sulfanyl}butanoate => Homocysteine + Dehydroalanine in the cytosol. rxn42332_c0, no gene assigned.
- Dehydroalanine => 2-iminiopropanoate in the cytosol. rxn41492_c0, no gene assigned.
- H2O + 2-iminiopropanoate => NH3 + Pyruvate in the cytosol. rxn44493_c0, no gene assigned.